Pathway: Metabolic pathways - Actinobacillus indolicus (part 6 of 6)
KEGG pathway aio01100
Organism: Actinobacillus indolicus (Prokaryotes > Bacteria > other Gammaproteobacteria > Actinobacillus)
The steps and any description are KEGG's general ones. This genome's genes are matched to them by orthology.

## Further reactions
Starch <=> Dextrin. Starch <=> Dextrin + Maltose (R02112, EC 3.2.1.1). Catalysed by alpha-amylase: EXH44_02985.
Maltodextrin <=> Maltose. Maltodextrin + H2O <=> Maltose (R11262, EC 3.2.1.1). Catalysed by alpha-amylase: EXH44_02985.
Maltose <=> D-Glucose. Amylose + n D-Glucose <=> n Maltose (R05196, EC 2.4.1.25). Catalysed by 4-alpha-glucanotransferase: malQ.
Tetrahydrobiopterin <=> 7,8-Dihydrobiopterin. Tetrahydrobiopterin + NADP+ <=> 7,8-Dihydrobiopterin + NADPH + H+ (R11765, EC 1.5.1.3). Catalysed by dihydrofolate reductase: EXH44_01225.
N-Acetylneuraminate <=> N-Acetyl-D-mannosamine. N-Acetylneuraminate <=> N-Acetyl-D-mannosamine + Pyruvate (R01811, EC 4.1.3.3). Catalysed by N-acetylneuraminate lyase: nanA (EXH44_00115), nanA (EXH44_10990).
Reduced FMN <=> Prenylated FMNH2. Dimethylallyl phosphate + Reduced FMN <=> Prenylated FMNH2 + Orthophosphate (R11225, EC 2.5.1.129). Catalysed by flavin prenyltransferase: EXH44_10170.
Molybdoenzyme molybdenum cofactor <=> Guanylyl molybdenum cofactor. Molybdoenzyme molybdenum cofactor + GTP <=> Guanylyl molybdenum cofactor + Diphosphate (R11581, EC 2.7.7.77). Catalysed by molybdopterin-guanine dinucleotide biosynthesis protein: mobA (EXH44_04170).
Propanoate <=> Propanoyl-CoA. ATP + Propanoate + CoA <=> AMP + Diphosphate + Propanoyl-CoA (R00925, EC 6.2.1.1). Catalysed by acetyl-CoA synthetase: acs.
Propanoate <=> Propanoyl phosphate. ATP + Propanoate <=> ADP + Propanoyl phosphate (R01353, EC 2.7.2.1). Catalysed by acetate kinase: EXH44_00205, EXH44_04370.
D-Galactosamine 6-phosphate <=> D-Tagatose 6-phosphate. D-Galactosamine 6-phosphate + H2O <=> D-Tagatose 6-phosphate + Ammonia (R08365, EC 3.5.99.-). Catalysed by D-galactosamine 6-phosphate deaminase/isomerase: EXH44_01080.
D-Tagatose 6-phosphate <=> D-Tagatose 1,6-bisphosphate. D-Tagatose 6-phosphate + ATP <=> D-Tagatose 1,6-bisphosphate + ADP (R03236, EC 2.7.1.11). Catalysed by 6-phosphofructokinase 1: pfkA.
D-Tagatose 1,6-bisphosphate <=> D-Glyceraldehyde 3-phosphate. D-Tagatose 1,6-bisphosphate <=> Glycerone phosphate + D-Glyceraldehyde 3-phosphate (R01069, EC 4.1.2.40). Catalysed by tagatose 1,6-diphosphate aldolase: lacD (EXH44_01045); D-tagatose-1,6-bisphosphate aldolase subunit GatZ/KbaZ: gatZ (EXH44_04395).
D-Tagatose 6-phosphate <=> D-Tagatose 1,6-bisphosphate. CTP + D-Tagatose 6-phosphate <=> CDP + D-Tagatose 1,6-bisphosphate (R03237, EC 2.7.1.11). Catalysed by 6-phosphofructokinase 1: pfkA.
D-Tagatose 6-phosphate <=> D-Tagatose 1,6-bisphosphate. UTP + D-Tagatose 6-phosphate <=> UDP + D-Tagatose 1,6-bisphosphate (R03238, EC 2.7.1.11). Catalysed by 6-phosphofructokinase 1: pfkA.
D-Tagatose 6-phosphate <=> D-Tagatose 1,6-bisphosphate. ITP + D-Tagatose 6-phosphate <=> IDP + D-Tagatose 1,6-bisphosphate (R03239, EC 2.7.1.11). Catalysed by 6-phosphofructokinase 1: pfkA.
myo-Inositol 4-phosphate <=> myo-Inositol. myo-Inositol 4-phosphate + H2O <=> myo-Inositol + Orthophosphate (R01186, EC 3.1.3.25). Catalysed by myo-inositol-1(or 4)-monophosphatase: suhB.
3,4-Dihydroxymandelaldehyde <=> 3,4-Dihydroxyphenylethyleneglycol. 3,4-Dihydroxyphenylethyleneglycol + NAD+ <=> 3,4-Dihydroxymandelaldehyde + NADH + H+ (R04880, EC 1.1.1.1). Catalysed by acetaldehyde dehydrogenase / alcohol dehydrogenase: adhE.
L-Glutamate 5-semialdehyde <=> L-Glutamate. L-Glutamate 5-semialdehyde + NAD+ + H2O <=> L-Glutamate + NADH + H+ (R00245, EC 1.2.1.88). Catalysed by RHH-type transcriptional regulator, proline utilization regulon repressor / proline dehydrogenase / delta 1-pyrroline-5-carboxylate dehydrogenase: putA.
3'-Phosphoadenylyl sulfate <=> Adenylyl sulfate. 3'-Phosphoadenylyl sulfate + H2O <=> Adenylyl sulfate + Orthophosphate (R00508, EC 3.1.3.7). Catalysed by 3'(2'), 5'-bisphosphate nucleotidase: cysQ (EXH44_07410).
UDP-L-arabinose <=> UDP-L-arabinofuranose (R09009, EC 5.4.99.9). Catalysed by UDP-galactopyranose mutase: glf.
Lactose <=> alpha-D-Glucose + D-Galactose. Lactose + H2O <=> alpha-D-Glucose + D-Galactose (R01678, EC 3.2.1.23). Catalysed by beta-galactosidase: EXH44_07930.
Raffinose <=> Melibiose. Raffinose + H2O <=> Melibiose + D-Fructose (R02410, EC 3.2.1.26). Catalysed by beta-fructofuranosidase: EXH44_07255.
Stachyose <=> D-Gal alpha 1->6D-Gal alpha 1->6D-Glucose. Stachyose + H2O <=> D-Gal alpha 1->6D-Gal alpha 1->6D-Glucose + D-Fructose (R03635, EC 3.2.1.26). Catalysed by beta-fructofuranosidase: EXH44_07255.
sn-Glycerol 3-phosphate <=> Glycerone phosphate. sn-Glycerol 3-phosphate + NAD+ <=> Glycerone phosphate + NADH + H+ (R00842, EC 1.1.1.94). Catalysed by glycerol-3-phosphate dehydrogenase (NAD(P)+): gpsA (EXH44_07050).
sn-Glycerol 3-phosphate <=> Glycerone phosphate. sn-Glycerol 3-phosphate + NADP+ <=> Glycerone phosphate + NADPH + H+ (R00844, EC 1.1.1.94). Catalysed by glycerol-3-phosphate dehydrogenase (NAD(P)+): gpsA.
sn-Glycerol 3-phosphate <=> Glycerol. ATP + Glycerol <=> ADP + sn-Glycerol 3-phosphate (R00847, EC 2.7.1.30). Catalysed by glycerol kinase: glpK (EXH44_05565).
sn-Glycerol 3-phosphate <=> Glycerone phosphate. sn-Glycerol 3-phosphate + FAD <=> Glycerone phosphate + FADH2 (R00848, EC 1.1.5.3). Catalysed by glycerol-3-phosphate dehydrogenase: glpA (EXH44_05550); glycerol-3-phosphate dehydrogenase subunit B: glpB (EXH44_05545); glycerol-3-phosphate dehydrogenase subunit C: glpC (EXH44_05540).
sn-Glycerol 3-phosphate <=> 1-Acyl-sn-glycerol 3-phosphate. Acyl phosphate + sn-Glycerol 3-phosphate <=> 1-Acyl-sn-glycerol 3-phosphate + Orthophosphate (R12241, EC 2.3.1.275). Catalysed by acyl phosphate:glycerol-3-phosphate acyltransferase: plsY (EXH44_07525).
1,2-Diacyl-sn-glycerol <=> Phosphatidate. ATP + 1,2-Diacyl-sn-glycerol <=> ADP + Phosphatidate (R02240, EC 2.7.1.107). Catalysed by diacylglycerol kinase (ATP): EXH44_01170.
N-Acetyl-D-glucosamine 6-phosphate <=> D-Glucosamine 6-phosphate. N-Acetyl-D-glucosamine 6-phosphate + H2O <=> D-Glucosamine 6-phosphate + Acetate (R02059, EC 3.5.1.25). Catalysed by N-acetylglucosamine-6-phosphate deacetylase: nagA (EXH44_04425).
N-Acetyl-D-glucosamine 6-phosphate <=> N-Acetyl-D-mannosamine 6-phosphate (R02087, EC 5.1.3.9). Catalysed by N-acylglucosamine-6-phosphate 2-epimerase: EXH44_07545.
N-Acetyl-D-glucosamine 6-phosphate <=> N-Acetylmuramic acid 6-phosphate. (R)-Lactate + N-Acetyl-D-glucosamine 6-phosphate <=> N-Acetylmuramic acid 6-phosphate + H2O (R08555, EC 4.2.1.126). Catalysed by N-acetylmuramic acid 6-phosphate etherase: murQ (EXH44_00670).
Ethylene glycol <=> Glycolaldehyde. Ethylene glycol + NAD+ <=> Glycolaldehyde + NADH + H+ (R01781, EC 1.1.1.77). Catalysed by lactaldehyde reductase: fucO (EXH44_05485).
CDP-diacylglycerol <=> Phosphatidylglycerophosphate. CDP-diacylglycerol + sn-Glycerol 3-phosphate <=> CMP + Phosphatidylglycerophosphate (R01801, EC 2.7.8.5). Catalysed by CDP-diacylglycerol---glycerol-3-phosphate 3-phosphatidyltransferase: pgsA (EXH44_09060).
Phosphatidylglycerophosphate <=> Phosphatidylglycerol. Phosphatidylglycerophosphate + H2O <=> Phosphatidylglycerol + Orthophosphate (R02029, EC 3.1.3.27). Catalysed by phosphatidylglycerophosphatase A: EXH44_02750; phosphatidylglycerophosphatase B: EXH44_02065.
D-Glucose 6-phosphate <=> D-Fructose 6-phosphate (R00771, EC 5.3.1.9). Catalysed by glucose-6-phosphate isomerase: EXH44_07820.
Lactosylceramide <=> Glucosylceramide. Lactosylceramide + H2O <=> Glucosylceramide + D-Galactose (R03355, EC 3.2.1.23). Catalysed by beta-galactosidase: EXH44_07930.
Cys-Gly <=> Glycine + L-Cysteine. Cys-Gly + H2O <=> L-Cysteine + Glycine (R00899, EC 3.4.11.1, 3.4.11.2, 3.4.11.23, 3.4.13.-). Catalysed by leucyl aminopeptidase: EXH44_08530, pepA (EXH44_08770); aminopeptidase N: pepN (EXH44_03105); dipeptidase D: EXH44_08895; PepB aminopeptidase: pepB (EXH44_07715).
Glutathione <=> R-S-Glutathione. RX + Glutathione <=> Halide + R-S-Glutathione (R03522, EC 2.5.1.18). Catalysed by glutathione S-transferase: EXH44_03370, EXH44_05240.
R-S-Cysteinylglycine <=> S-Substituted L-cysteine. R-S-Cysteinylglycine + H2O <=> S-Substituted L-cysteine + Glycine (R04951, EC 3.4.11.1, 3.4.11.2, 3.4.11.23, 3.4.13.-). Catalysed by leucyl aminopeptidase: EXH44_08530, pepA; aminopeptidase N: pepN; dipeptidase D: EXH44_08895; PepB aminopeptidase: pepB.
Glutathione disulfide <=> Glutathione. 2 Glutathione + NADP+ <=> Glutathione disulfide + NADPH + H+ (R00115, EC 1.8.1.7). Catalysed by glutathione reductase (NADPH): gorA (EXH44_02490).
Glutathione disulfide <=> Glutathione. 2 Glutathione + ROOH <=> Glutathione disulfide + H2O + ROH (R12578, EC 1.11.1.27). Catalysed by glutathione-dependent peroxiredoxin: EXH44_04070.
L-Fucose <=> L-Fuculose (R03163, EC 5.3.1.25, 5.3.1.3). Catalysed by L-fucose/D-arabinose isomerase: fucI (EXH44_05445).
L-Fuculose <=> L-Fuculose 1-phosphate. ATP + L-Fuculose <=> ADP + L-Fuculose 1-phosphate (R03241, EC 2.7.1.51). Catalysed by L-fuculokinase: fucK (EXH44_05450).
L-Fuculose 1-phosphate <=> Glycerone phosphate. L-Fuculose 1-phosphate <=> Glycerone phosphate + (S)-Lactaldehyde (R02262, EC 4.1.2.17). Catalysed by L-fuculose-phosphate aldolase: fucA.
L-Asparagine <=> L-Aspartate. ATP + L-Aspartate + Ammonia <=> AMP + Diphosphate + L-Asparagine (R00483, EC 6.3.1.1). Catalysed by aspartate--ammonia ligase: EXH44_04730.
L-Asparagine <=> L-Aspartate. L-Asparagine + H2O <=> L-Aspartate + Ammonia (R00485, EC 3.5.1.1). Catalysed by L-asparaginase: EXH44_00125.
ITP <=> IMP. ITP + H2O <=> IMP + Diphosphate (R00720, EC 3.6.1.66). Catalysed by XTP/dITP diphosphohydrolase: rdgB; nucleoside triphosphate diphosphatase: mazG.
ITP <=> IDP. ATP + IDP <=> ADP + ITP (R00722, EC 2.7.4.6). Catalysed by nucleoside-diphosphate kinase: EXH44_03250.
Ethanol <=> Acetaldehyde. Ethanol + NAD+ <=> Acetaldehyde + NADH + H+ (R00754, EC 1.1.1.1). Catalysed by acetaldehyde dehydrogenase / alcohol dehydrogenase: adhE.
D-Ribose <=> D-Ribose 5-phosphate. ATP + D-Ribose <=> ADP + D-Ribose 5-phosphate (R01051, EC 2.7.1.15). Catalysed by ribokinase: rbsK (EXH44_05340).
ADP-ribose <=> D-Ribose 5-phosphate. ADP-ribose + H2O <=> AMP + D-Ribose 5-phosphate (R01054, EC 3.6.1.13, 3.6.1.-). Catalysed by ADP-ribose diphosphatase: EXH44_04860; ADP compounds hydrolase: nudE (EXH44_07420).
Butanal <=> Butanoyl-CoA. Butanal + CoA + NAD+ <=> Butanoyl-CoA + NADH + H+ (R01172, EC 1.2.1.10). Catalysed by acetaldehyde dehydrogenase / alcohol dehydrogenase: adhE.
Acyl-[acyl-carrier protein] <=> trans-2,3-Dehydroacyl-[acyl-carrier protein]. Acyl-[acyl-carrier protein] + NADP+ <=> trans-2,3-Dehydroacyl-[acyl-carrier protein] + NADPH + H+ (R01404, EC 1.3.1.10). Catalysed by enoyl-[acyl-carrier protein] reductase I: EXH44_00635.
Deoxycytidine <=> dCMP. dCMP + H2O <=> Deoxycytidine + Orthophosphate (R01664, EC 3.1.3.5, 3.1.3.-). Catalysed by 5'-nucleotidase: EXH44_09750; 5'/3'-nucleotidase: surE; pyrimidine 5'-nucleotidase: EXH44_01870; 5'-nucleotidase / UDP-sugar diphosphatase: EXH44_01180.
(R)-S-Lactoylglutathione <=> (R)-Lactate. (R)-S-Lactoylglutathione + H2O <=> Glutathione + (R)-Lactate (R01736, EC 3.1.2.6). Catalysed by hydroxyacylglutathione hydrolase: gloB (EXH44_02055), EXH44_02615.
O-Acetyl-L-homoserine <=> L-Homoserine. Acetyl-CoA + L-Homoserine <=> CoA + O-Acetyl-L-homoserine (R01776, EC 2.3.1.31). Catalysed by homoserine O-acetyltransferase/O-succinyltransferase: EXH44_09490.
O-Acetyl-L-homoserine <=> L-Homocysteine. O-Acetyl-L-homoserine + Thiosulfate + Thioredoxin + H+ <=> L-Homocysteine + Sulfite + Thioredoxin disulfide + Acetate (R02026). Catalysed by cystathionine gamma-synthase: EXH44_10495.
Mannitol <=> D-Mannitol 1-phosphate. D-Mannitol 1-phosphate + H2O <=> Mannitol + Orthophosphate (R02167, EC 3.1.3.22). Catalysed by mannitol-1-/sugar-/sorbitol-6-/2-deoxyglucose-6-phosphatase: hxpB (EXH44_10860).
Propane-1,2-diol <=> (S)-Lactaldehyde. Propane-1,2-diol + NAD+ <=> (S)-Lactaldehyde + NADH + H+ (R02257, EC 1.1.1.77). Catalysed by lactaldehyde reductase: fucO.
(S)-Lactaldehyde <=> (S)-Lactate. (S)-Lactaldehyde + NAD+ + H2O <=> (S)-Lactate + NADH + H+ (R01446, EC 1.2.1.22). Catalysed by lactaldehyde dehydrogenase / glycolaldehyde dehydrogenase: aldA.
Nicotinamide-beta-riboside <=> Nicotinamide. Nicotinamide-beta-riboside + Orthophosphate <=> Nicotinamide + alpha-D-Ribose 1-phosphate (R02294, EC 2.4.2.1). Catalysed by purine-nucleoside phosphorylase: deoD.
Nicotinamide-beta-riboside <=> Nicotinamide D-ribonucleotide. Nicotinamide D-ribonucleotide + H2O <=> Nicotinamide-beta-riboside + Orthophosphate (R02323, EC 3.1.3.5). Catalysed by 5'-nucleotidase: EXH44_09750; 5'/3'-nucleotidase: surE; 5'-nucleotidase / UDP-sugar diphosphatase: EXH44_01180.
Nicotinamide D-ribonucleotide <=> NAD+. NAD+ + H2O <=> AMP + Nicotinamide D-ribonucleotide (R00103, EC 3.6.1.22, 3.6.1.9). Catalysed by NAD+ diphosphatase: nudC; nucleoside triphosphate diphosphatase: mazG.
Nicotinamide D-ribonucleotide <=> NAD+. ATP + Nicotinamide D-ribonucleotide <=> Diphosphate + NAD+ (R00137, EC 2.7.7.1). Catalysed by HTH-type transcriptional regulator, transcriptional repressor of NAD biosynthesis genes: nadR.
Nicotinamide-beta-riboside <=> Nicotinamide D-ribonucleotide. ATP + Nicotinamide-beta-riboside <=> ADP + Nicotinamide D-ribonucleotide (R02324, EC 2.7.1.22). Catalysed by HTH-type transcriptional regulator, transcriptional repressor of NAD biosynthesis genes: nadR.
Deoxycytidine <=> Deoxyuridine. Deoxycytidine + H2O <=> Deoxyuridine + Ammonia (R02485, EC 3.5.4.5). Catalysed by cytidine deaminase: cdd.
Deoxyuridine <=> dUMP. ATP + Deoxyuridine <=> ADP + dUMP (R02099, EC 2.7.1.21). Catalysed by thymidine kinase: EXH44_00595.
Deoxyuridine <=> dUMP. dUMP + H2O <=> Deoxyuridine + Orthophosphate (R02102, EC 3.1.3.5, 3.1.3.-). Catalysed by 5'-nucleotidase: EXH44_09750; 5'/3'-nucleotidase: surE; pyrimidine 5'-nucleotidase: EXH44_01870; 5'-nucleotidase / UDP-sugar diphosphatase: EXH44_01180.
Deoxyuridine <=> Uracil. Deoxyuridine + Orthophosphate <=> Uracil + 2-Deoxy-D-ribose 1-phosphate (R02484, EC 2.4.2.3, 2.4.2.1). Catalysed by uridine phosphorylase: EXH44_04740; purine-nucleoside phosphorylase: deoD.
(R)-S-Lactoylglutathione <=> Methylglyoxal. (R)-S-Lactoylglutathione <=> Glutathione + Methylglyoxal (R02530, EC 4.4.1.5). Catalysed by lactoylglutathione lyase: gloA (EXH44_02295).
beta-D-Fructose 6-phosphate <=> alpha-D-Glucose 6-phosphate. alpha-D-Glucose 6-phosphate <=> beta-D-Fructose 6-phosphate (R02740, EC 5.3.1.9). Catalysed by glucose-6-phosphate isomerase: EXH44_07820.
2-Deoxy-D-ribose 5-phosphate <=> D-Glyceraldehyde 3-phosphate. 2-Deoxy-D-ribose 5-phosphate <=> D-Glyceraldehyde 3-phosphate + Acetaldehyde (R01066, EC 4.1.2.4). Catalysed by deoxyribose-phosphate aldolase: deoC (EXH44_07535).
2-Deoxy-D-ribose 5-phosphate <=> Deoxyribose. 2-Deoxy-D-ribose 5-phosphate + ADP <=> Deoxyribose + ATP (R02750, EC 2.7.1.15). Catalysed by ribokinase: rbsK.
3-Oxoacyl-[acyl-carrier protein] <=> (3R)-3-Hydroxyacyl-[acyl-carrier protein]. (3R)-3-Hydroxyacyl-[acyl-carrier protein] + NADP+ <=> 3-Oxoacyl-[acyl-carrier protein] + NADPH + H+ (R02767, EC 1.1.1.100). Catalysed by 3-oxoacyl-[acyl-carrier protein] reductase: fabG.
(3R)-3-Hydroxyacyl-[acyl-carrier protein] <=> trans-2,3-Dehydroacyl-[acyl-carrier protein]. (3R)-3-Hydroxyacyl-[acyl-carrier protein] <=> trans-2,3-Dehydroacyl-[acyl-carrier protein] + H2O (R10208, EC 4.2.1.59). Catalysed by 3-hydroxyacyl-[acyl-carrier protein] dehydratase / trans-2-decenoyl-[acyl-carrier protein] isomerase: fabA; 3-hydroxyacyl-[acyl-carrier-protein] dehydratase: fabZ.
UDP-N-acetylmuramoyl-L-alanine <=> UDP-N-acetylmuramoyl-L-alanyl-D-glutamate. ATP + UDP-N-acetylmuramoyl-L-alanine + D-Glutamate <=> ADP + Orthophosphate + UDP-N-acetylmuramoyl-L-alanyl-D-glutamate (R02783, EC 6.3.2.9). Catalysed by UDP-N-acetylmuramoylalanine--D-glutamate ligase: murD (EXH44_03180).
UDP-N-acetylmuramoyl-L-alanyl-gamma-D-glutamyl-L-lysine <=> UDPMurNAc(oyl-L-Ala-D-gamma-Glu-L-Lys-D-Ala-D-Ala). ATP + UDP-N-acetylmuramoyl-L-alanyl-gamma-D-glutamyl-L-lysine + D-Alanyl-D-alanine <=> ADP + Orthophosphate + UDPMurNAc(oyl-L-Ala-D-gamma-Glu-L-Lys-D-Ala-D-Ala) (R04573, EC 6.3.2.10). Catalysed by UDP-N-acetylmuramoyl-tripeptide--D-alanyl-D-alanine ligase: murF.
UDPMurNAc(oyl-L-Ala-D-gamma-Glu-L-Lys-D-Ala-D-Ala) <=> MurAc(oyl-L-Ala-D-gamma-Glu-L-Lys-D-Ala-D-Ala)-diphospho-undecaprenol. UDPMurNAc(oyl-L-Ala-D-gamma-Glu-L-Lys-D-Ala-D-Ala) + di-trans,poly-cis-Undecaprenyl phosphate <=> UMP + MurAc(oyl-L-Ala-D-gamma-Glu-L-Lys-D-Ala-D-Ala)-diphospho-undecaprenol (R05629, EC 2.7.8.13). Catalysed by phospho-N-acetylmuramoyl-pentapeptide-transferase: mraY.
MurAc(oyl-L-Ala-D-gamma-Glu-L-Lys-D-Ala-D-Ala)-diphospho-undecaprenol <=> Undecaprenyl-diphospho-N-acetylmuramoyl-(N-acetylglucosamine)-L-alanyl-gamma-D-glutamyl-L-lysyl-D-alanyl-D-alanine. MurAc(oyl-L-Ala-D-gamma-Glu-L-Lys-D-Ala-D-Ala)-diphospho-undecaprenol + UDP-N-acetyl-alpha-D-glucosamine <=> Undecaprenyl-diphospho-N-acetylmuramoyl-(N-acetylglucosamine)-L-alanyl-gamma-D-glutamyl-L-lysyl-D-alanyl-D-alanine + UDP (R05662, EC 2.4.1.227). Catalysed by UDP-N-acetylglucosamine--N-acetylmuramyl-(pentapeptide) pyrophosphoryl-undecaprenol N-acetylglucosamine transferase: murG.
XTP <=> Xanthosine 5'-phosphate. XTP + H2O <=> Xanthosine 5'-phosphate + Diphosphate (R02720, EC 3.6.1.66). Catalysed by XTP/dITP diphosphohydrolase: rdgB.
Pantetheine <=> Pantetheine 4'-phosphate. ATP + Pantetheine <=> ADP + Pantetheine 4'-phosphate (R02971, EC 2.7.1.33). Catalysed by type I pantothenate kinase: EXH44_06230.
UDP-N-acetylmuramoyl-L-alanine <=> UDP-N-acetylmuramate. ATP + UDP-N-acetylmuramate + L-Alanine <=> ADP + Orthophosphate + UDP-N-acetylmuramoyl-L-alanine (R03193, EC 6.3.2.8). Catalysed by UDP-N-acetylmuramate--alanine ligase: murC (EXH44_03165).
O-Acetyl-L-homoserine <=> L-Cystathionine. O-Acetyl-L-homoserine + L-Cysteine <=> L-Cystathionine + Acetate (R03217, EC 2.5.1.48). Catalysed by cystathionine gamma-synthase: EXH44_10495.
3-Hydroxyphenylacetate <=> 3,4-Dihydroxyphenylacetate. 3-Hydroxyphenylacetate + Oxygen + NADH + H+ <=> 3,4-Dihydroxyphenylacetate + NAD+ + H2O (R03299, EC 1.14.14.9). Catalysed by flavin reductase (NADH): hpaC.
2',3'-Cyclic AMP <=> 3'-AMP. 2',3'-Cyclic AMP + H2O <=> 3'-AMP (R03537, EC 3.1.4.16). Catalysed by 2',3'-cyclic-nucleotide 2'-phosphodiesterase / 3'-nucleotidase: EXH44_01340, EXH44_05625.
3'-AMP <=> Adenosine. 3'-AMP + H2O <=> Adenosine + Orthophosphate (R01562, EC 3.1.3.6). Catalysed by 2',3'-cyclic-nucleotide 2'-phosphodiesterase / 3'-nucleotidase: EXH44_01340, EXH44_05625; 5'/3'-nucleotidase: surE.
2',3'-Cyclic UMP <=> 3'-UMP. 2',3'-Cyclic UMP + H2O <=> 3'-UMP (R03538, EC 3.1.4.16). Catalysed by 2',3'-cyclic-nucleotide 2'-phosphodiesterase / 3'-nucleotidase: EXH44_01340, EXH44_05625.
3'-UMP <=> Uridine. 3'-UMP + H2O <=> Uridine + Orthophosphate (R01877, EC 3.1.3.6). Catalysed by 2',3'-cyclic-nucleotide 2'-phosphodiesterase / 3'-nucleotidase: EXH44_01340, EXH44_05625; 5'/3'-nucleotidase: surE.
Carbamate <=> Carbamoyl phosphate. ATP + Carbamate <=> ADP + Carbamoyl phosphate (R01395, EC 6.3.5.5). Catalysed by carbamoyl-phosphate synthase large subunit: carB; carbamoyl-phosphate synthase small subunit: carA.
Hydrogen selenide <=> Selenophosphoric acid. ATP + Hydrogen selenide + H2O <=> AMP + Selenophosphoric acid + Orthophosphate (R03595, EC 2.7.9.3). Catalysed by selenide, water dikinase: selD (EXH44_09840).
Selenophosphoric acid <=> L-Selenocysteinyl-tRNA(Sec). L-Seryl-tRNA(Sec) + Selenophosphoric acid <=> L-Selenocysteinyl-tRNA(Sec) + Orthophosphate (R08219, EC 2.9.1.1). Catalysed by L-seryl-tRNA(Ser) seleniumtransferase: EXH44_06265.
Glutaminyl-tRNA <=> L-Glutamine. ATP + L-Glutamine + tRNA(Gln) <=> AMP + Diphosphate + Glutaminyl-tRNA (R03652, EC 6.1.1.18). Catalysed by glutaminyl-tRNA synthetase: glnS (EXH44_00345).
Phylloquinone <=> Phylloquinol. Phylloquinone + NADH + H+ <=> Phylloquinol + NAD+ (R03816, EC 1.6.5.2). Catalysed by NAD(P)H dehydrogenase (quinone): EXH44_06160.
2',3'-Cyclic CMP <=> 3'-CMP. 2',3'-Cyclic CMP + H2O <=> 3'-CMP (R03929, EC 3.1.4.16). Catalysed by 2',3'-cyclic-nucleotide 2'-phosphodiesterase / 3'-nucleotidase: EXH44_01340, EXH44_05625.
3'-CMP <=> Cytidine. 3'-CMP + H2O <=> Cytidine + Orthophosphate (R02370, EC 3.1.3.6). Catalysed by 2',3'-cyclic-nucleotide 2'-phosphodiesterase / 3'-nucleotidase: EXH44_01340, EXH44_05625; 5'/3'-nucleotidase: surE.
3-Hydroxyisovaleryl-CoA <=> 3-Methylcrotonyl-CoA. 3-Hydroxyisovaleryl-CoA <=> 3-Methylcrotonyl-CoA + H2O (R04137, EC 4.2.1.17). Catalysed by 3-hydroxyacyl-CoA dehydrogenase / enoyl-CoA hydratase / 3-hydroxybutyryl-CoA epimerase: EXH44_09595.
(2S,3S)-3-Hydroxy-2-methylbutanoyl-CoA <=> 2-Methylacetoacetyl-CoA. (2S,3S)-3-Hydroxy-2-methylbutanoyl-CoA + NAD+ <=> 2-Methylacetoacetyl-CoA + NADH + H+ (R04203, EC 1.1.1.35). Catalysed by 3-hydroxyacyl-CoA dehydrogenase / enoyl-CoA hydratase / 3-hydroxybutyryl-CoA epimerase: EXH44_09595.
(2S,3S)-3-Hydroxy-2-methylbutanoyl-CoA <=> 2-Methylbut-2-enoyl-CoA. (2S,3S)-3-Hydroxy-2-methylbutanoyl-CoA <=> 2-Methylbut-2-enoyl-CoA + H2O (R04204, EC 4.2.1.17). Catalysed by 3-hydroxyacyl-CoA dehydrogenase / enoyl-CoA hydratase / 3-hydroxybutyryl-CoA epimerase: EXH44_09595.
L-Selenocysteine <=> L-Selenocystathionine. O-Phosphorylhomoserine + L-Selenocysteine <=> L-Selenocystathionine + Orthophosphate (R04944, EC 2.5.1.48). Catalysed by cystathionine gamma-synthase: EXH44_10495.
L-Selenocystathionine <=> Selenohomocysteine. L-Selenocystathionine + H2O <=> Selenohomocysteine + Ammonia + Pyruvate (R04941, EC 4.4.1.13). Catalysed by cysteine-S-conjugate beta-lyase: metC.
Selenohomocysteine <=> L-Selenomethionine. Selenohomocysteine + 5-Methyltetrahydropteroyltri-L-glutamate <=> L-Selenomethionine + Tetrahydropteroyltri-L-glutamate (R09365, EC 2.1.1.13, 2.1.1.14). Catalysed by 5-methyltetrahydrofolate--homocysteine methyltransferase: metH; 5-methyltetrahydropteroyltriglutamate--homocysteine methyltransferase: EXH44_05665.
L-Selenomethionine <=> Selenomethionyl-tRNA(Met). ATP + L-Selenomethionine + tRNA(Met) <=> AMP + Diphosphate + Selenomethionyl-tRNA(Met) (R04773, EC 6.1.1.10). Catalysed by methionyl-tRNA synthetase: metG (EXH44_03245).
L-Selenocysteine <=> L-Selenocystathionine. O-Succinyl-L-homoserine + L-Selenocysteine <=> L-Selenocystathionine + Succinate (R04946, EC 2.5.1.48). Catalysed by cystathionine gamma-synthase: EXH44_10495.
2',3'-Cyclic GMP <=> Guanosine 3'-phosphate. 2',3'-Cyclic GMP + H2O <=> Guanosine 3'-phosphate (R05135, EC 3.1.4.16). Catalysed by 2',3'-cyclic-nucleotide 2'-phosphodiesterase / 3'-nucleotidase: EXH44_01340, EXH44_05625.
Guanosine 3'-phosphate <=> Guanosine. Guanosine 3'-phosphate + H2O <=> Guanosine + Orthophosphate (R02148, EC 3.1.3.6). Catalysed by 2',3'-cyclic-nucleotide 2'-phosphodiesterase / 3'-nucleotidase: EXH44_01340, EXH44_05625; 5'/3'-nucleotidase: surE.
trans-3-Chloroallyl aldehyde <=> trans-3-Chloro-2-propene-1-ol. trans-3-Chloro-2-propene-1-ol + NAD+ <=> trans-3-Chloroallyl aldehyde + NADH + H+ (R05233, EC 1.1.1.1). Catalysed by acetaldehyde dehydrogenase / alcohol dehydrogenase: adhE.
cis-3-Chloroallyl aldehyde <=> cis-3-Chloro-2-propene-1-ol. cis-3-Chloro-2-propene-1-ol + NAD+ <=> cis-3-Chloroallyl aldehyde + NADH + H+ (R05234, EC 1.1.1.1). Catalysed by acetaldehyde dehydrogenase / alcohol dehydrogenase: adhE.
FADH2 <=> FAD. FADH2 + NAD+ <=> FAD + NADH + H+ (R09748, EC 1.5.1.36). Catalysed by flavin reductase (NADH): hpaC.
Reduced riboflavin <=> Riboflavin. Reduced riboflavin + NAD+ <=> Riboflavin + NADH + H+ (R09750, EC 1.5.1.36). Catalysed by flavin reductase (NADH): hpaC.
L-Allothreonine <=> L-2-Amino-3-oxobutanoic acid. L-Allothreonine + NADP+ <=> L-2-Amino-3-oxobutanoic acid + NADPH + H+ (R10851, EC 1.1.1.381). Catalysed by 3-hydroxy acid dehydrogenase / malonic semialdehyde reductase: EXH44_01640.
(S)-2-Aminobutanoate <=> 2-Oxobutanoate. (S)-2-Aminobutanoate + 2-Oxoglutarate <=> 2-Oxobutanoate + L-Glutamate (R10991, EC 2.6.1.42). Catalysed by branched-chain amino acid aminotransferase: EXH44_01880.
H. pylori KDO2-lipid IVA <=> Stearoyl-KDO2-lipid IVA. Octadecanoyl-[acyl-carrier protein] + H. pylori KDO2-lipid IVA <=> Stearoyl-KDO2-lipid IVA + Acyl-carrier protein (R12193, EC 2.3.1.-). Catalysed by Kdo2-lipid IVA lauroyltransferase/acyltransferase: lpxL.
Acyl-[acyl-carrier protein] <=> Acyl phosphate. Acyl-[acyl-carrier protein] + Orthophosphate <=> Acyl phosphate + Acyl-carrier protein (R12240, EC 2.3.1.274). Catalysed by phosphate acyltransferase: plsX (EXH44_06785).
Acyl-[acyl-carrier protein] + Malonyl-[acyl-carrier protein] <=> 3-Oxoacyl-[acyl-carrier protein] + CO2 + Acyl-carrier protein (R02768, EC 2.3.1.179, 2.3.1.41). Catalysed by 3-oxoacyl-[acyl-carrier-protein] synthase I: EXH44_06615, EXH44_06675, fabB; 3-oxoacyl-[acyl-carrier-protein] synthase II: EXH44_06630.

## Other genes on the map
atpB (EXH44_05410): F0F1 ATP synthase subunit A [K02108]
atpF (EXH44_05400): F0F1 ATP synthase subunit B [K02109]
atpE (EXH44_05405): F0F1 ATP synthase subunit C [K02110]
atpA (EXH44_05390): F0F1 ATP synthase subunit alpha [K02111; EC 7.1.2.2, 7.2.2.1]
atpD (EXH44_05380): F0F1 ATP synthase subunit beta [K02112; EC 7.1.2.2, 7.2.2.1]
atpH (EXH44_05395): F0F1 ATP synthase subunit delta [K02113]
atpC (EXH44_05375): F0F1 ATP synthase subunit epsilon [K02114]
atpG (EXH44_05385): F0F1 ATP synthase subunit gamma [K02115]
fucU (EXH44_05455): L-fucose mutarotase [K02431; EC 5.1.3.29]
EXH44_04430: glucosamine-6-phosphate deaminase [K02564; EC 3.5.99.6]
rfaC (EXH44_05690): lipopolysaccharide heptosyltransferase RfaC [K02841; EC 2.4.99.23]
waaF (EXH44_05695): lipopolysaccharide heptosyltransferase II [K02843; EC 2.4.99.24]
EXH44_03790: O-antigen ligase family protein [K02847; EC 2.4.99.26]
EXH44_03210: cell division protein FtsI [K03587; EC 3.4.16.4]
mtgA (EXH44_10460): monofunctional biosynthetic peptidoglycan transglycosylase [K03814; EC 2.4.99.28]
EXH44_08865: NAD(P)/FAD-dependent oxidoreductase [K03885; EC 1.6.5.9]
mrcB (EXH44_04375): penicillin-binding protein 1B [K05365; EC 2.4.99.28, 3.4.16.4]
EXH44_02710: PBP1A family penicillin-binding protein [K05366; EC 2.4.99.28, 3.4.16.4]
mrdA (EXH44_06370): penicillin-binding protein 2 [K05515; EC 3.4.16.4]
EXH44_06385: serine-type D-Ala-D-Ala carboxypeptidase [K07258; EC 3.4.16.4]
dacB (EXH44_00685): serine-type D-Ala-D-Ala carboxypeptidase [K07259; EC 3.4.16.4, 3.4.21.-]

## Modules complete in this genome
Valine/isoleucine biosynthesis, pyruvate => valine / 2-oxobutanoate => isoleucine (M00019)
Serine biosynthesis, glycerate-3P => serine (M00020)
Cysteine biosynthesis, serine => cysteine (M00021)
Shikimate pathway, phosphoenolpyruvate + erythrose-4P => chorismate (M00022)
Tryptophan biosynthesis, chorismate => tryptophan (M00023)
Tetrahydrofolate biosynthesis, GTP => THF (M00126)
Fumarate reductase, prokaryotes (M00150)
Histidine biosynthesis, PRPP => histidine (M00026)
Ornithine biosynthesis, glutamate => ornithine (M00028)
De novo purine biosynthesis, PRPP + glutamine => IMP (M00048)
Adenine ribonucleotide biosynthesis, IMP => ADP,ATP (M00049)
Guanine ribonucleotide biosynthesis, IMP => GDP,GTP (M00050)
Pyrimidine ribonucleotide biosynthesis, UMP => UDP/UTP,CDP/CTP (M00052)
Deoxyribonucleotide biosynthesis, ADP/GDP/CDP/UDP => dATP/dGTP/dCTP/dUTP (M00053)
beta-Oxidation, acyl-CoA synthesis (M00086)
KDO2-lipid A biosynthesis, Raetz pathway, LpxL-LpxM type (M00060)
CMP-KDO biosynthesis, ribulose-5P => CMP-KDO (M00063)
ADP-LDmanHep biosynthesis, sedoheptulose-7P => ADP-LDmanHep (M00064)
Citrate cycle, first carbon oxidation, oxaloacetate => 2-oxoglutarate (M00010)
Citrate cycle, second carbon oxidation, 2-oxoglutarate => oxaloacetate (M00011)
Glycolysis, core module involving three-carbon compounds (M00002)
Gluconeogenesis, oxaloacetate => fructose-6P (M00003)
Pentose phosphate pathway (Pentose phosphate cycle) (M00004)
PRPP biosynthesis, ribose-5P => PRPP (M00005)
Pentose phosphate pathway, oxidative phase, glucose-6P => ribulose-5P (M00006)
Menaquinone biosynthesis, chorismate (+ polyprenyl-PP) => menaquinol (M00116)
Ubiquinone biosynthesis, prokaryotes, chorismate (+ polyprenyl-PP) => ubiquinol (M00117)
Pentose phosphate pathway, non-oxidative phase, fructose-6P => ribose-5P (M00007)
Citrate cycle (TCA cycle, Krebs cycle) (M00009)
Proline biosynthesis, glutamate => proline (M00015)
Lysine biosynthesis, succinyl-DAP pathway, aspartate => lysine (M00016)
Methionine biosynthesis, aspartate => homoserine => methionine (M00017)
Threonine biosynthesis, aspartate => homoserine => threonine (M00018)
Coenzyme A biosynthesis, pantothenate => CoA (M00120)
Heme biosynthesis, plants and bacteria, glutamate => heme (M00121)
Galactose degradation, Leloir pathway, galactose => alpha-D-glucose-1P (M00632)
UDP-Gal biosynthesis, Gal => UDP-Gal (M00554)
Isoleucine biosynthesis, threonine => 2-oxobutanoate => isoleucine (M00570)
F-type ATPase, prokaryotes and chloroplasts (M00157)
Phosphate acetyltransferase-acetate kinase pathway, acetyl-CoA => acetate (M00579)
Leucine biosynthesis, 2-oxoisovalerate => 2-oxoisocaproate (M00432)
Fatty acid biosynthesis, initiation (M00082)
Fatty acid biosynthesis, elongation (M00083)
CAM (Crassulacean acid metabolism), dark (M00168)
Pyruvate oxidation, pyruvate => acetyl-CoA (M00307)
Phosphatidylethanolamine (PE) biosynthesis, PA => PS => PE (M00093)
Arginine biosynthesis, ornithine => arginine (M00844)
dTDP-L-Rha biosynthesis, Glc-1P => dTDP-L-Rha (M00793)
Glycogen biosynthesis, glucose-1P => glycogen/starch (M00854)
Lipoic acid biosynthesis, plants and bacteria, octanoyl-ACP => dihydrolipoyl-E2/H (M00881)
Molybdenum cofactor biosynthesis, GTP => molybdenum cofactor (M00880)
Pyrimidine deoxyribonucleotide biosynthesis, UDP => dTTP (M00938)
Proline degradation, proline => glutamate (M00970)
UDP-GlcNAc biosynthesis, prokaryotes, Fru-6P => UDP-GlcNAc (M00909)
UDP-MurNAc biosynthesis, Fru-6P => UDP-MurNAc (M00995)
UDP-ManNAcA biosynthesis, UDP-GlcNAc => UDP-ManNAcA (M01014)
UDP-Galf biosynthesis, UDP-Glc => UDP-Galf (M01004)
dTDP-D-Fuc4NAc biosynthesis, Glc-1P => dTDP-D-Fuc4NAc (M01025)
